One subsystem of Alcanivorax-pacificus (paromita98/RECONSTRUCTION-OF-GENOME-SCALE-METABOLIC-MODEL), a genome-scale metabolic model of Isoalcanivorax pacificus: 4 reactions.

1. alpha-ribazole 5-phosphate phosphatase, EC 3.1.3.73
   H2O + alpha-Ribazole 5'-phosphate => Phosphate + alpha-Ribazole  (cytosol)

2. Adenosylcobalamin 5'-phosphate synthase, EC 2.7.8.26
   alpha-Ribazole + Adenosylcobinamide-GDP <=> H+ + GMP + Calomide  (cytosol)

3. adenosylcobinamide-GDP ribazoletransferase, EC 2.7.8.26
   Adenosylcobinamide-GDP + N1-(5-Phospho-alpha-D-ribosyl)-5-hydroxybenzimidazole => H+ + GMP + Coalpha-[alpha-(5-hydroxybenzimidazolyl)]-Cobeta-adenosylcobamide 5'-phosphate  (cytosol)

4. adenosylcobalamin/?-ribazole phosphatase, EC 3.1.3.73
   H2O + Coalpha-[alpha-(5-hydroxybenzimidazolyl)]-Cobeta-adenosylcobamide 5'-phosphate => Phosphate + Coalpha-[alpha-(5-hydroxybenzimidazolyl)]-Cobeta-adenosylcobamide  (cytosol)

Subsystem: adenosylcobalamin biosynthesis from adenosylcobinamide-GDP II